Glyoxylate and dicarboxylate metabolism in an organism or community that the file does not name
Subsystem of SRR9222439.asm1 (Gibbons-Lab/2021_microbiome_course_data), a genome-scale metabolic model of an organism or community that the file does not name. It holds 6 reactions and 9 genes.
The model file names no subsystems; reactions are grouped by the subsystem or pathway that their identifiers have in BiGG, VMH, KEGG or MetaCyc, so a group may be only a fragment of its pathway.

1. 2-dehydro-3-deoxy-phosphogluconate aldolase, EC 4.1.3.16, 4.1.3.42
   4 Hydroxy 2 oxoglutarate <=> Glyoxylate + Pyruvate  (cytosol)
   Genes: k141_13_12 and k141_38_3

2. Glyoxylate oxidase
   Glyoxylate + H2O + NAD+ => 2 H+ + NADH + Oxalate  (cytosol)
   Genes: k141_17_30 or k141_46_5

3. Serine-glyoxilate aminotransferase, EC 2.6.1.45
   Glyoxylate + L-Serine <=> Glycine + Hydroxypyruvate  (cytosol)

4. Glycine oxidase, EC 1.4.3.19, 1.4.3.3
   Glycine + H2O + O2 => Glyoxylate + Hydrogen peroxide + Ammonium  (cytosol)
   Genes: k141_81_182

5. Glycolate oxidase, EC 1.1.3.15
   Glycolate + O2 => Glyoxylate + Hydrogen peroxide  (cytosol)
   Genes: k141_56_164 or k141_56_165

6. (3R)-3-Hydroxybutanoyl-CoA hydro-lyase, EC 4.2.1.55
   (R)-3-Hydroxybutyryl-CoA <=> Crotonoyl-CoA + H2O  (cytosol)
   Genes: k141_28_16 or k141_76_474

Genes: k141_13_12, k141_38_3, k141_17_30, k141_46_5, k141_56_164, k141_56_165, k141_81_182, k141_28_16, k141_76_474